modelKMX_SOD (edkerk/pcSecYeastSpecies): Reactions with no subsystem (part 91 of 106)
Organism: an organism or community that the file does not name
17127 reactions and 738 genes.

15710. r_KLMA_80367_peptide_translation
   1303 ATP + 2606 H2O + 1303 GTP + 44 Val-tRNA(Val) + 38 Ile-tRNA(Ile) + 47 Leu-tRNA(Leu) + Trp-tRNA(Trp) + 7 Met-tRNA(Met) + 2 Cys-tRNA(Cys) + 5 His-tRNA(His) + 12 Tyr-tRNA(Tyr) + 65 Ala-tRNA(Ala) + 32 Asn-tRNA(Asn) + 18 Gln-tRNA(Gln) + 55 Gly-tRNA(Gly) + 50 Lys-tRNA(Lys) + 28 Phe-tRNA(Phe) + 28 Pro-tRNA(Pro) + 42 Ser-tRNA(Ser) + 49 Thr-tRNA(Thr) + 45 Asp-tRNA(Asp) + 29 s_0428 + 54 s_0748 -> 2606 H+ + 1303 ADP + 2606 phosphate + 1303 GDP + 44 tRNA(Val), cytoplasmic + 38 tRNA(Ile), cytoplasmic + 47 tRNA(Leu), cytoplasmic + tRNA(Trp), cytoplasmic + 7 tRNA(Met), cytoplasmic + 2 tRNA(Cys), cytoplasmic + 5 tRNA(His), cytoplasmic + 12 tRNA(Tyr), cytoplasmic + 65 tRNA(Ala), cytoplasmic + 32 tRNA(Asn), cytoplasmic + 18 tRNA(Gln), cytoplasmic + 55 tRNA(Gly), cytoplasmic + 50 tRNA(Lys), cytoplasmic + 28 tRNA(Phe), cytoplasmic + 28 tRNA(Pro), cytoplasmic + 42 tRNA(Ser), cytoplasmic + 49 tRNA(Thr), cytoplasmic + 45 tRNA(Asp), cytoplasmic + KLMA 80367 peptide + 29 s_1583 + 54 s_1591  (cytoplasm)

15711. r_KLMA_80369_peptide_translation
   2149 ATP + 4298 H2O + 2149 GTP + 83 Val-tRNA(Val) + 71 Ile-tRNA(Ile) + 97 Leu-tRNA(Leu) + 22 Trp-tRNA(Trp) + 17 Met-tRNA(Met) + 11 Cys-tRNA(Cys) + 21 His-tRNA(His) + 49 Tyr-tRNA(Tyr) + 57 Ala-tRNA(Ala) + 45 Asn-tRNA(Asn) + 20 Gln-tRNA(Gln) + 54 Gly-tRNA(Gly) + 95 Lys-tRNA(Lys) + 50 Phe-tRNA(Phe) + 52 Pro-tRNA(Pro) + 61 Ser-tRNA(Ser) + 63 Thr-tRNA(Thr) + 75 Asp-tRNA(Asp) + 46 s_0428 + 85 s_0748 -> 4298 H+ + 2149 ADP + 4298 phosphate + 2149 GDP + 83 tRNA(Val), cytoplasmic + 71 tRNA(Ile), cytoplasmic + 97 tRNA(Leu), cytoplasmic + 22 tRNA(Trp), cytoplasmic + 17 tRNA(Met), cytoplasmic + 11 tRNA(Cys), cytoplasmic + 21 tRNA(His), cytoplasmic + 49 tRNA(Tyr), cytoplasmic + 57 tRNA(Ala), cytoplasmic + 45 tRNA(Asn), cytoplasmic + 20 tRNA(Gln), cytoplasmic + 54 tRNA(Gly), cytoplasmic + 95 tRNA(Lys), cytoplasmic + 50 tRNA(Phe), cytoplasmic + 52 tRNA(Pro), cytoplasmic + 61 tRNA(Ser), cytoplasmic + 63 tRNA(Thr), cytoplasmic + 75 tRNA(Asp), cytoplasmic + KLMA 80369 peptide + 46 s_1583 + 85 s_1591  (cytoplasm)

15712. r_KLMA_80375_peptide_translation
   1081 ATP + 2162 H2O + 1081 GTP + 25 Val-tRNA(Val) + 36 Ile-tRNA(Ile) + 71 Leu-tRNA(Leu) + 3 Trp-tRNA(Trp) + 10 Met-tRNA(Met) + 6 Cys-tRNA(Cys) + 13 His-tRNA(His) + 22 Tyr-tRNA(Tyr) + 20 Ala-tRNA(Ala) + 44 Asn-tRNA(Asn) + 21 Gln-tRNA(Gln) + 21 Gly-tRNA(Gly) + 46 Lys-tRNA(Lys) + 21 Phe-tRNA(Phe) + 23 Pro-tRNA(Pro) + 38 Ser-tRNA(Ser) + 28 Thr-tRNA(Thr) + 38 Asp-tRNA(Asp) + 22 s_0428 + 32 s_0748 -> 2162 H+ + 1081 ADP + 2162 phosphate + 1081 GDP + 25 tRNA(Val), cytoplasmic + 36 tRNA(Ile), cytoplasmic + 71 tRNA(Leu), cytoplasmic + 3 tRNA(Trp), cytoplasmic + 10 tRNA(Met), cytoplasmic + 6 tRNA(Cys), cytoplasmic + 13 tRNA(His), cytoplasmic + 22 tRNA(Tyr), cytoplasmic + 20 tRNA(Ala), cytoplasmic + 44 tRNA(Asn), cytoplasmic + 21 tRNA(Gln), cytoplasmic + 21 tRNA(Gly), cytoplasmic + 46 tRNA(Lys), cytoplasmic + 21 tRNA(Phe), cytoplasmic + 23 tRNA(Pro), cytoplasmic + 38 tRNA(Ser), cytoplasmic + 28 tRNA(Thr), cytoplasmic + 38 tRNA(Asp), cytoplasmic + KLMA 80375 peptide + 22 s_1583 + 32 s_1591  (cytoplasm)

15713. r_KLMA_80379_peptide_translation
   941 ATP + 1882 H2O + 941 GTP + 48 Val-tRNA(Val) + 29 Ile-tRNA(Ile) + 56 Leu-tRNA(Leu) + 13 Trp-tRNA(Trp) + 17 Met-tRNA(Met) + 8 Cys-tRNA(Cys) + 10 His-tRNA(His) + 26 Tyr-tRNA(Tyr) + 34 Ala-tRNA(Ala) + 19 Asn-tRNA(Asn) + 15 Gln-tRNA(Gln) + 13 Gly-tRNA(Gly) + 21 Lys-tRNA(Lys) + 28 Phe-tRNA(Phe) + 25 Pro-tRNA(Pro) + 31 Ser-tRNA(Ser) + 26 Thr-tRNA(Thr) + 13 Asp-tRNA(Asp) + 17 s_0428 + 21 s_0748 -> 1882 H+ + 941 ADP + 1882 phosphate + 941 GDP + 48 tRNA(Val), cytoplasmic + 29 tRNA(Ile), cytoplasmic + 56 tRNA(Leu), cytoplasmic + 13 tRNA(Trp), cytoplasmic + 17 tRNA(Met), cytoplasmic + 8 tRNA(Cys), cytoplasmic + 10 tRNA(His), cytoplasmic + 26 tRNA(Tyr), cytoplasmic + 34 tRNA(Ala), cytoplasmic + 19 tRNA(Asn), cytoplasmic + 15 tRNA(Gln), cytoplasmic + 13 tRNA(Gly), cytoplasmic + 21 tRNA(Lys), cytoplasmic + 28 tRNA(Phe), cytoplasmic + 25 tRNA(Pro), cytoplasmic + 31 tRNA(Ser), cytoplasmic + 26 tRNA(Thr), cytoplasmic + 13 tRNA(Asp), cytoplasmic + KLMA 80379 peptide + 17 s_1583 + 21 s_1591  (cytoplasm)

15714. r_KLMA_80389_peptide_translation
   1131 ATP + 2262 H2O + 1131 GTP + 34 Val-tRNA(Val) + 46 Ile-tRNA(Ile) + 55 Leu-tRNA(Leu) + 8 Trp-tRNA(Trp) + 22 Met-tRNA(Met) + 15 Cys-tRNA(Cys) + 6 His-tRNA(His) + 19 Tyr-tRNA(Tyr) + 43 Ala-tRNA(Ala) + 30 Asn-tRNA(Asn) + 12 Gln-tRNA(Gln) + 43 Gly-tRNA(Gly) + 30 Lys-tRNA(Lys) + 49 Phe-tRNA(Phe) + 18 Pro-tRNA(Pro) + 40 Ser-tRNA(Ser) + 43 Thr-tRNA(Thr) + 16 Asp-tRNA(Asp) + 14 s_0428 + 22 s_0748 -> 2262 H+ + 1131 ADP + 2262 phosphate + 1131 GDP + 34 tRNA(Val), cytoplasmic + 46 tRNA(Ile), cytoplasmic + 55 tRNA(Leu), cytoplasmic + 8 tRNA(Trp), cytoplasmic + 22 tRNA(Met), cytoplasmic + 15 tRNA(Cys), cytoplasmic + 6 tRNA(His), cytoplasmic + 19 tRNA(Tyr), cytoplasmic + 43 tRNA(Ala), cytoplasmic + 30 tRNA(Asn), cytoplasmic + 12 tRNA(Gln), cytoplasmic + 43 tRNA(Gly), cytoplasmic + 30 tRNA(Lys), cytoplasmic + 49 tRNA(Phe), cytoplasmic + 18 tRNA(Pro), cytoplasmic + 40 tRNA(Ser), cytoplasmic + 43 tRNA(Thr), cytoplasmic + 16 tRNA(Asp), cytoplasmic + KLMA 80389 peptide + 14 s_1583 + 22 s_1591  (cytoplasm)

15715. r_KLMA_80395_peptide_translation
   849 ATP + 1698 H2O + 849 GTP + 31 Val-tRNA(Val) + 33 Ile-tRNA(Ile) + 43 Leu-tRNA(Leu) + Trp-tRNA(Trp) + 4 Met-tRNA(Met) + 5 Cys-tRNA(Cys) + 10 His-tRNA(His) + 12 Tyr-tRNA(Tyr) + 32 Ala-tRNA(Ala) + 25 Asn-tRNA(Asn) + 17 Gln-tRNA(Gln) + 37 Gly-tRNA(Gly) + 37 Lys-tRNA(Lys) + 18 Phe-tRNA(Phe) + 17 Pro-tRNA(Pro) + 20 Ser-tRNA(Ser) + 19 Thr-tRNA(Thr) + 22 Asp-tRNA(Asp) + 15 s_0428 + 26 s_0748 -> 1698 H+ + 849 ADP + 1698 phosphate + 849 GDP + 31 tRNA(Val), cytoplasmic + 33 tRNA(Ile), cytoplasmic + 43 tRNA(Leu), cytoplasmic + tRNA(Trp), cytoplasmic + 4 tRNA(Met), cytoplasmic + 5 tRNA(Cys), cytoplasmic + 10 tRNA(His), cytoplasmic + 12 tRNA(Tyr), cytoplasmic + 32 tRNA(Ala), cytoplasmic + 25 tRNA(Asn), cytoplasmic + 17 tRNA(Gln), cytoplasmic + 37 tRNA(Gly), cytoplasmic + 37 tRNA(Lys), cytoplasmic + 18 tRNA(Phe), cytoplasmic + 17 tRNA(Pro), cytoplasmic + 20 tRNA(Ser), cytoplasmic + 19 tRNA(Thr), cytoplasmic + 22 tRNA(Asp), cytoplasmic + KLMA 80395 peptide + 15 s_1583 + 26 s_1591  (cytoplasm)

15716. r_KLMA_80406_peptide_translation
   767 ATP + 1534 H2O + 767 GTP + 26 Val-tRNA(Val) + 24 Ile-tRNA(Ile) + 40 Leu-tRNA(Leu) + 4 Trp-tRNA(Trp) + 5 Met-tRNA(Met) + 2 Cys-tRNA(Cys) + 15 His-tRNA(His) + 15 Tyr-tRNA(Tyr) + 29 Ala-tRNA(Ala) + 15 Asn-tRNA(Asn) + 14 Gln-tRNA(Gln) + 19 Gly-tRNA(Gly) + 24 Lys-tRNA(Lys) + 17 Phe-tRNA(Phe) + 15 Pro-tRNA(Pro) + 30 Ser-tRNA(Ser) + 23 Thr-tRNA(Thr) + 26 Asp-tRNA(Asp) + 16 s_0428 + 24 s_0748 -> 1534 H+ + 767 ADP + 1534 phosphate + 767 GDP + 26 tRNA(Val), cytoplasmic + 24 tRNA(Ile), cytoplasmic + 40 tRNA(Leu), cytoplasmic + 4 tRNA(Trp), cytoplasmic + 5 tRNA(Met), cytoplasmic + 2 tRNA(Cys), cytoplasmic + 15 tRNA(His), cytoplasmic + 15 tRNA(Tyr), cytoplasmic + 29 tRNA(Ala), cytoplasmic + 15 tRNA(Asn), cytoplasmic + 14 tRNA(Gln), cytoplasmic + 19 tRNA(Gly), cytoplasmic + 24 tRNA(Lys), cytoplasmic + 17 tRNA(Phe), cytoplasmic + 15 tRNA(Pro), cytoplasmic + 30 tRNA(Ser), cytoplasmic + 23 tRNA(Thr), cytoplasmic + 26 tRNA(Asp), cytoplasmic + KLMA 80406 peptide + 16 s_1583 + 24 s_1591  (cytoplasm)

15717. r_KLMA_80408_peptide_translation
   511 ATP + 1022 H2O + 511 GTP + 8 Val-tRNA(Val) + 17 Ile-tRNA(Ile) + 24 Leu-tRNA(Leu) + 4 Trp-tRNA(Trp) + 10 Met-tRNA(Met) + 14 Cys-tRNA(Cys) + 3 His-tRNA(His) + 12 Tyr-tRNA(Tyr) + 17 Ala-tRNA(Ala) + 12 Asn-tRNA(Asn) + 14 Gln-tRNA(Gln) + 12 Gly-tRNA(Gly) + 20 Lys-tRNA(Lys) + 5 Phe-tRNA(Phe) + 15 Pro-tRNA(Pro) + 12 Ser-tRNA(Ser) + 12 Thr-tRNA(Thr) + 13 Asp-tRNA(Asp) + 18 s_0428 + 13 s_0748 -> 1022 H+ + 511 ADP + 1022 phosphate + 511 GDP + 8 tRNA(Val), cytoplasmic + 17 tRNA(Ile), cytoplasmic + 24 tRNA(Leu), cytoplasmic + 4 tRNA(Trp), cytoplasmic + 10 tRNA(Met), cytoplasmic + 14 tRNA(Cys), cytoplasmic + 3 tRNA(His), cytoplasmic + 12 tRNA(Tyr), cytoplasmic + 17 tRNA(Ala), cytoplasmic + 12 tRNA(Asn), cytoplasmic + 14 tRNA(Gln), cytoplasmic + 12 tRNA(Gly), cytoplasmic + 20 tRNA(Lys), cytoplasmic + 5 tRNA(Phe), cytoplasmic + 15 tRNA(Pro), cytoplasmic + 12 tRNA(Ser), cytoplasmic + 12 tRNA(Thr), cytoplasmic + 13 tRNA(Asp), cytoplasmic + KLMA 80408 peptide + 18 s_1583 + 13 s_1591  (cytoplasm)

15718. r_KLMA_80411_peptide_translation
   1147 ATP + 2294 H2O + 1147 GTP + 40 Val-tRNA(Val) + 29 Ile-tRNA(Ile) + 40 Leu-tRNA(Leu) + 9 Trp-tRNA(Trp) + 23 Met-tRNA(Met) + 4 Cys-tRNA(Cys) + 14 His-tRNA(His) + 27 Tyr-tRNA(Tyr) + 31 Ala-tRNA(Ala) + 41 Asn-tRNA(Asn) + 28 Gln-tRNA(Gln) + 40 Gly-tRNA(Gly) + 19 Lys-tRNA(Lys) + 32 Phe-tRNA(Phe) + 34 Pro-tRNA(Pro) + 55 Ser-tRNA(Ser) + 38 Thr-tRNA(Thr) + 24 Asp-tRNA(Asp) + 21 s_0428 + 24 s_0748 -> 2294 H+ + 1147 ADP + 2294 phosphate + 1147 GDP + 40 tRNA(Val), cytoplasmic + 29 tRNA(Ile), cytoplasmic + 40 tRNA(Leu), cytoplasmic + 9 tRNA(Trp), cytoplasmic + 23 tRNA(Met), cytoplasmic + 4 tRNA(Cys), cytoplasmic + 14 tRNA(His), cytoplasmic + 27 tRNA(Tyr), cytoplasmic + 31 tRNA(Ala), cytoplasmic + 41 tRNA(Asn), cytoplasmic + 28 tRNA(Gln), cytoplasmic + 40 tRNA(Gly), cytoplasmic + 19 tRNA(Lys), cytoplasmic + 32 tRNA(Phe), cytoplasmic + 34 tRNA(Pro), cytoplasmic + 55 tRNA(Ser), cytoplasmic + 38 tRNA(Thr), cytoplasmic + 24 tRNA(Asp), cytoplasmic + KLMA 80411 peptide + 21 s_1583 + 24 s_1591  (cytoplasm)

15719. r_KLMA_80412_peptide_translation
   1339 ATP + 2678 H2O + 1339 GTP + 52 Val-tRNA(Val) + 34 Ile-tRNA(Ile) + 52 Leu-tRNA(Leu) + 15 Trp-tRNA(Trp) + 15 Met-tRNA(Met) + 12 Cys-tRNA(Cys) + 8 His-tRNA(His) + 22 Tyr-tRNA(Tyr) + 55 Ala-tRNA(Ala) + 25 Asn-tRNA(Asn) + 21 Gln-tRNA(Gln) + 50 Gly-tRNA(Gly) + 43 Lys-tRNA(Lys) + 23 Phe-tRNA(Phe) + 29 Pro-tRNA(Pro) + 56 Ser-tRNA(Ser) + 46 Thr-tRNA(Thr) + 38 Asp-tRNA(Asp) + 28 s_0428 + 45 s_0748 -> 2678 H+ + 1339 ADP + 2678 phosphate + 1339 GDP + 52 tRNA(Val), cytoplasmic + 34 tRNA(Ile), cytoplasmic + 52 tRNA(Leu), cytoplasmic + 15 tRNA(Trp), cytoplasmic + 15 tRNA(Met), cytoplasmic + 12 tRNA(Cys), cytoplasmic + 8 tRNA(His), cytoplasmic + 22 tRNA(Tyr), cytoplasmic + 55 tRNA(Ala), cytoplasmic + 25 tRNA(Asn), cytoplasmic + 21 tRNA(Gln), cytoplasmic + 50 tRNA(Gly), cytoplasmic + 43 tRNA(Lys), cytoplasmic + 23 tRNA(Phe), cytoplasmic + 29 tRNA(Pro), cytoplasmic + 56 tRNA(Ser), cytoplasmic + 46 tRNA(Thr), cytoplasmic + 38 tRNA(Asp), cytoplasmic + KLMA 80412 peptide + 28 s_1583 + 45 s_1591  (cytoplasm)

15720. r_KLMA_80415_peptide_translation
   2669 ATP + 5338 H2O + 2669 GTP + 81 Val-tRNA(Val) + 111 Ile-tRNA(Ile) + 158 Leu-tRNA(Leu) + 19 Trp-tRNA(Trp) + 31 Met-tRNA(Met) + 20 Cys-tRNA(Cys) + 15 His-tRNA(His) + 39 Tyr-tRNA(Tyr) + 95 Ala-tRNA(Ala) + 65 Asn-tRNA(Asn) + 44 Gln-tRNA(Gln) + 65 Gly-tRNA(Gly) + 78 Lys-tRNA(Lys) + 68 Phe-tRNA(Phe) + 36 Pro-tRNA(Pro) + 126 Ser-tRNA(Ser) + 77 Thr-tRNA(Thr) + 66 Asp-tRNA(Asp) + 63 s_0428 + 77 s_0748 -> 5338 H+ + 2669 ADP + 5338 phosphate + 2669 GDP + 81 tRNA(Val), cytoplasmic + 111 tRNA(Ile), cytoplasmic + 158 tRNA(Leu), cytoplasmic + 19 tRNA(Trp), cytoplasmic + 31 tRNA(Met), cytoplasmic + 20 tRNA(Cys), cytoplasmic + 15 tRNA(His), cytoplasmic + 39 tRNA(Tyr), cytoplasmic + 95 tRNA(Ala), cytoplasmic + 65 tRNA(Asn), cytoplasmic + 44 tRNA(Gln), cytoplasmic + 65 tRNA(Gly), cytoplasmic + 78 tRNA(Lys), cytoplasmic + 68 tRNA(Phe), cytoplasmic + 36 tRNA(Pro), cytoplasmic + 126 tRNA(Ser), cytoplasmic + 77 tRNA(Thr), cytoplasmic + 66 tRNA(Asp), cytoplasmic + KLMA 80415 peptide + 63 s_1583 + 77 s_1591  (cytoplasm)

15721. r_KLMA_80416_peptide_translation
   1073 ATP + 2146 H2O + 1073 GTP + 44 Val-tRNA(Val) + 60 Ile-tRNA(Ile) + 64 Leu-tRNA(Leu) + 7 Trp-tRNA(Trp) + 10 Met-tRNA(Met) + 10 Cys-tRNA(Cys) + 7 His-tRNA(His) + 22 Tyr-tRNA(Tyr) + 31 Ala-tRNA(Ala) + 26 Asn-tRNA(Asn) + 10 Gln-tRNA(Gln) + 43 Gly-tRNA(Gly) + 21 Lys-tRNA(Lys) + 44 Phe-tRNA(Phe) + 21 Pro-tRNA(Pro) + 45 Ser-tRNA(Ser) + 30 Thr-tRNA(Thr) + 7 Asp-tRNA(Asp) + 10 s_0428 + 24 s_0748 -> 2146 H+ + 1073 ADP + 2146 phosphate + 1073 GDP + 44 tRNA(Val), cytoplasmic + 60 tRNA(Ile), cytoplasmic + 64 tRNA(Leu), cytoplasmic + 7 tRNA(Trp), cytoplasmic + 10 tRNA(Met), cytoplasmic + 10 tRNA(Cys), cytoplasmic + 7 tRNA(His), cytoplasmic + 22 tRNA(Tyr), cytoplasmic + 31 tRNA(Ala), cytoplasmic + 26 tRNA(Asn), cytoplasmic + 10 tRNA(Gln), cytoplasmic + 43 tRNA(Gly), cytoplasmic + 21 tRNA(Lys), cytoplasmic + 44 tRNA(Phe), cytoplasmic + 21 tRNA(Pro), cytoplasmic + 45 tRNA(Ser), cytoplasmic + 30 tRNA(Thr), cytoplasmic + 7 tRNA(Asp), cytoplasmic + KLMA 80416 peptide + 10 s_1583 + 24 s_1591  (cytoplasm)

15722. r_KLMA_80427_peptide_translation
   1041 ATP + 2082 H2O + 1041 GTP + 39 Val-tRNA(Val) + 33 Ile-tRNA(Ile) + 46 Leu-tRNA(Leu) + 15 Trp-tRNA(Trp) + 19 Met-tRNA(Met) + 13 Cys-tRNA(Cys) + 8 His-tRNA(His) + 24 Tyr-tRNA(Tyr) + 49 Ala-tRNA(Ala) + 25 Asn-tRNA(Asn) + 7 Gln-tRNA(Gln) + 50 Gly-tRNA(Gly) + 16 Lys-tRNA(Lys) + 37 Phe-tRNA(Phe) + 17 Pro-tRNA(Pro) + 43 Ser-tRNA(Ser) + 30 Thr-tRNA(Thr) + 14 Asp-tRNA(Asp) + 16 s_0428 + 19 s_0748 -> 2082 H+ + 1041 ADP + 2082 phosphate + 1041 GDP + 39 tRNA(Val), cytoplasmic + 33 tRNA(Ile), cytoplasmic + 46 tRNA(Leu), cytoplasmic + 15 tRNA(Trp), cytoplasmic + 19 tRNA(Met), cytoplasmic + 13 tRNA(Cys), cytoplasmic + 8 tRNA(His), cytoplasmic + 24 tRNA(Tyr), cytoplasmic + 49 tRNA(Ala), cytoplasmic + 25 tRNA(Asn), cytoplasmic + 7 tRNA(Gln), cytoplasmic + 50 tRNA(Gly), cytoplasmic + 16 tRNA(Lys), cytoplasmic + 37 tRNA(Phe), cytoplasmic + 17 tRNA(Pro), cytoplasmic + 43 tRNA(Ser), cytoplasmic + 30 tRNA(Thr), cytoplasmic + 14 tRNA(Asp), cytoplasmic + KLMA 80427 peptide + 16 s_1583 + 19 s_1591  (cytoplasm)

15723. r_KLMA_90002_peptide_translation
   497 ATP + 994 H2O + 497 GTP + 20 Val-tRNA(Val) + 28 Ile-tRNA(Ile) + 26 Leu-tRNA(Leu) + 5 Trp-tRNA(Trp) + 7 Met-tRNA(Met) + 3 Cys-tRNA(Cys) + 5 His-tRNA(His) + 13 Tyr-tRNA(Tyr) + 14 Ala-tRNA(Ala) + 9 Asn-tRNA(Asn) + 10 Gln-tRNA(Gln) + 12 Gly-tRNA(Gly) + 7 Lys-tRNA(Lys) + 14 Phe-tRNA(Phe) + 13 Pro-tRNA(Pro) + 16 Ser-tRNA(Ser) + 12 Thr-tRNA(Thr) + 14 Asp-tRNA(Asp) + 5 s_0428 + 15 s_0748 -> 994 H+ + 497 ADP + 994 phosphate + 497 GDP + 20 tRNA(Val), cytoplasmic + 28 tRNA(Ile), cytoplasmic + 26 tRNA(Leu), cytoplasmic + 5 tRNA(Trp), cytoplasmic + 7 tRNA(Met), cytoplasmic + 3 tRNA(Cys), cytoplasmic + 5 tRNA(His), cytoplasmic + 13 tRNA(Tyr), cytoplasmic + 14 tRNA(Ala), cytoplasmic + 9 tRNA(Asn), cytoplasmic + 10 tRNA(Gln), cytoplasmic + 12 tRNA(Gly), cytoplasmic + 7 tRNA(Lys), cytoplasmic + 14 tRNA(Phe), cytoplasmic + 13 tRNA(Pro), cytoplasmic + 16 tRNA(Ser), cytoplasmic + 12 tRNA(Thr), cytoplasmic + 14 tRNA(Asp), cytoplasmic + KLMA 90002 peptide + 5 s_1583 + 15 s_1591  (cytoplasm)

15724. r_KLMA_90003_peptide_translation
   771 ATP + 1542 H2O + 771 GTP + 35 Val-tRNA(Val) + 39 Ile-tRNA(Ile) + 44 Leu-tRNA(Leu) + 8 Trp-tRNA(Trp) + 13 Met-tRNA(Met) + 5 Cys-tRNA(Cys) + 13 His-tRNA(His) + 19 Tyr-tRNA(Tyr) + 21 Ala-tRNA(Ala) + 19 Asn-tRNA(Asn) + 7 Gln-tRNA(Gln) + 30 Gly-tRNA(Gly) + 7 Lys-tRNA(Lys) + 38 Phe-tRNA(Phe) + 19 Pro-tRNA(Pro) + 27 Ser-tRNA(Ser) + 16 Thr-tRNA(Thr) + 8 Asp-tRNA(Asp) + 11 s_0428 + 6 s_0748 -> 1542 H+ + 771 ADP + 1542 phosphate + 771 GDP + 35 tRNA(Val), cytoplasmic + 39 tRNA(Ile), cytoplasmic + 44 tRNA(Leu), cytoplasmic + 8 tRNA(Trp), cytoplasmic + 13 tRNA(Met), cytoplasmic + 5 tRNA(Cys), cytoplasmic + 13 tRNA(His), cytoplasmic + 19 tRNA(Tyr), cytoplasmic + 21 tRNA(Ala), cytoplasmic + 19 tRNA(Asn), cytoplasmic + 7 tRNA(Gln), cytoplasmic + 30 tRNA(Gly), cytoplasmic + 7 tRNA(Lys), cytoplasmic + 38 tRNA(Phe), cytoplasmic + 19 tRNA(Pro), cytoplasmic + 27 tRNA(Ser), cytoplasmic + 16 tRNA(Thr), cytoplasmic + 8 tRNA(Asp), cytoplasmic + KLMA 90003 peptide + 11 s_1583 + 6 s_1591  (cytoplasm)

15725. r_KLMA_90009_peptide_translation
   99 ATP + 198 H2O + 99 GTP + 5 Val-tRNA(Val) + 3 Ile-tRNA(Ile) + 12 Leu-tRNA(Leu) + 2 Met-tRNA(Met) + 4 Tyr-tRNA(Tyr) + 2 Ala-tRNA(Ala) + Asn-tRNA(Asn) + 4 Gln-tRNA(Gln) + Gly-tRNA(Gly) + Lys-tRNA(Lys) + 6 Phe-tRNA(Phe) + 3 Pro-tRNA(Pro) + 2 Ser-tRNA(Ser) + Thr-tRNA(Thr) + 2 s_0428 -> 198 H+ + 99 ADP + 198 phosphate + 99 GDP + 5 tRNA(Val), cytoplasmic + 3 tRNA(Ile), cytoplasmic + 12 tRNA(Leu), cytoplasmic + 2 tRNA(Met), cytoplasmic + 4 tRNA(Tyr), cytoplasmic + 2 tRNA(Ala), cytoplasmic + tRNA(Asn), cytoplasmic + 4 tRNA(Gln), cytoplasmic + tRNA(Gly), cytoplasmic + tRNA(Lys), cytoplasmic + 6 tRNA(Phe), cytoplasmic + 3 tRNA(Pro), cytoplasmic + 2 tRNA(Ser), cytoplasmic + tRNA(Thr), cytoplasmic + KLMA 90009 peptide + 2 s_1583  (cytoplasm)

15726. r_KLMA_90010_peptide_translation
   515 ATP + 1030 H2O + 515 GTP + 20 Val-tRNA(Val) + 30 Ile-tRNA(Ile) + 46 Leu-tRNA(Leu) + 5 Trp-tRNA(Trp) + 6 Met-tRNA(Met) + 4 His-tRNA(His) + 9 Tyr-tRNA(Tyr) + 11 Ala-tRNA(Ala) + 10 Asn-tRNA(Asn) + 4 Gln-tRNA(Gln) + 19 Gly-tRNA(Gly) + 6 Lys-tRNA(Lys) + 26 Phe-tRNA(Phe) + 9 Pro-tRNA(Pro) + 25 Ser-tRNA(Ser) + 16 Thr-tRNA(Thr) + 4 Asp-tRNA(Asp) + 3 s_0428 + 4 s_0748 -> 1030 H+ + 515 ADP + 1030 phosphate + 515 GDP + 20 tRNA(Val), cytoplasmic + 30 tRNA(Ile), cytoplasmic + 46 tRNA(Leu), cytoplasmic + 5 tRNA(Trp), cytoplasmic + 6 tRNA(Met), cytoplasmic + 4 tRNA(His), cytoplasmic + 9 tRNA(Tyr), cytoplasmic + 11 tRNA(Ala), cytoplasmic + 10 tRNA(Asn), cytoplasmic + 4 tRNA(Gln), cytoplasmic + 19 tRNA(Gly), cytoplasmic + 6 tRNA(Lys), cytoplasmic + 26 tRNA(Phe), cytoplasmic + 9 tRNA(Pro), cytoplasmic + 25 tRNA(Ser), cytoplasmic + 16 tRNA(Thr), cytoplasmic + 4 tRNA(Asp), cytoplasmic + KLMA 90010 peptide + 3 s_1583 + 4 s_1591  (cytoplasm)

15727. r_KLMA_90011_peptide_translation
   541 ATP + 1082 H2O + 541 GTP + 22 Val-tRNA(Val) + 25 Ile-tRNA(Ile) + 35 Leu-tRNA(Leu) + 9 Trp-tRNA(Trp) + 10 Met-tRNA(Met) + Cys-tRNA(Cys) + 15 His-tRNA(His) + 17 Tyr-tRNA(Tyr) + 20 Ala-tRNA(Ala) + 6 Asn-tRNA(Asn) + 5 Gln-tRNA(Gln) + 20 Gly-tRNA(Gly) + 3 Lys-tRNA(Lys) + 17 Phe-tRNA(Phe) + 9 Pro-tRNA(Pro) + 16 Ser-tRNA(Ser) + 23 Thr-tRNA(Thr) + 5 Asp-tRNA(Asp) + 6 s_0428 + 6 s_0748 -> 1082 H+ + 541 ADP + 1082 phosphate + 541 GDP + 22 tRNA(Val), cytoplasmic + 25 tRNA(Ile), cytoplasmic + 35 tRNA(Leu), cytoplasmic + 9 tRNA(Trp), cytoplasmic + 10 tRNA(Met), cytoplasmic + tRNA(Cys), cytoplasmic + 15 tRNA(His), cytoplasmic + 17 tRNA(Tyr), cytoplasmic + 20 tRNA(Ala), cytoplasmic + 6 tRNA(Asn), cytoplasmic + 5 tRNA(Gln), cytoplasmic + 20 tRNA(Gly), cytoplasmic + 3 tRNA(Lys), cytoplasmic + 17 tRNA(Phe), cytoplasmic + 9 tRNA(Pro), cytoplasmic + 16 tRNA(Ser), cytoplasmic + 23 tRNA(Thr), cytoplasmic + 5 tRNA(Asp), cytoplasmic + KLMA 90011 peptide + 6 s_1583 + 6 s_1591  (cytoplasm)

15728. r_KLMA_90012_peptide_translation
   153 ATP + 306 H2O + 153 GTP + 4 Val-tRNA(Val) + 9 Ile-tRNA(Ile) + 14 Leu-tRNA(Leu) + 3 Met-tRNA(Met) + Cys-tRNA(Cys) + 2 Tyr-tRNA(Tyr) + 10 Ala-tRNA(Ala) + Asn-tRNA(Asn) + 2 Gln-tRNA(Gln) + 9 Gly-tRNA(Gly) + 2 Lys-tRNA(Lys) + 5 Phe-tRNA(Phe) + 2 Pro-tRNA(Pro) + 6 Ser-tRNA(Ser) + 3 Thr-tRNA(Thr) + Asp-tRNA(Asp) + s_0428 + s_0748 -> 306 H+ + 153 ADP + 306 phosphate + 153 GDP + 4 tRNA(Val), cytoplasmic + 9 tRNA(Ile), cytoplasmic + 14 tRNA(Leu), cytoplasmic + 3 tRNA(Met), cytoplasmic + tRNA(Cys), cytoplasmic + 2 tRNA(Tyr), cytoplasmic + 10 tRNA(Ala), cytoplasmic + tRNA(Asn), cytoplasmic + 2 tRNA(Gln), cytoplasmic + 9 tRNA(Gly), cytoplasmic + 2 tRNA(Lys), cytoplasmic + 5 tRNA(Phe), cytoplasmic + 2 tRNA(Pro), cytoplasmic + 6 tRNA(Ser), cytoplasmic + 3 tRNA(Thr), cytoplasmic + tRNA(Asp), cytoplasmic + KLMA 90012 peptide + s_1583 + s_1591  (cytoplasm)

15729. sec_Sgt2_Get4_Get5_complex_formation
   KLMA 80036 folding + KLMA 40185 folding + KLMA 10400 folding -> sec Sgt2 Get4 Get5 complex  (cytoplasm)

15730. sec_Get3_complex_formation
   KLMA 20650 folding -> sec Get3 complex  (cytoplasm)

15731. sec_OSTC_complex_formation
   KLMA_30378_folding [cell envelope] + KLMA_20114_folding [endoplasmic reticulum membrane] + KLMA_80229_folding [endoplasmic reticulum membrane] + KLMA_80204_folding [endoplasmic reticulum membrane] + KLMA_40592_folding [endoplasmic reticulum membrane] + KLMA_50390_folding [endoplasmic reticulum membrane] + 2 KLMA_20382_folding [endoplasmic reticulum membrane] + KLMA 50598 folding [cytoplasm] -> sec_OSTC_complex [endoplasmic reticulum membrane]

15732. KLMA_10049 signal peptide recognition
   KLMA 10049 peptide -> KLMA 10049 translocate 1  (cytoplasm)

15733. KLMA_10049 signal peptide recognition
   KLMA 10049 translocate 1 -> KLMA 10049 translocate 2  (cytoplasm)

15734. Biding of KLMA_10049-SRPC-SRC to the translocator SEC61C SRCPC and SRC dissociation
   2 H2O + 2 GTP + KLMA 10049 translocate 2 -> H+ + 2 phosphate + 2 GDP + KLMA 10049 translocate 3  (cytoplasm)

15735. Biding of KLMA_10049-SRPC-SRC to the translocator SEC61C alternative SRCPC and SRC dissociation
   2 H2O + 2 GTP + KLMA 10049 translocate 2 -> H+ + 2 phosphate + 2 GDP + KLMA 10049 translocate 3  (cytoplasm)

15736. KLMA_10094 signal peptide recognition
   KLMA 10094 peptide -> KLMA 10094 translocate 1  (cytoplasm)

15737. KLMA_10094 signal peptide recognition
   KLMA 10094 translocate 1 -> KLMA 10094 translocate 2  (cytoplasm)

15738. Biding of KLMA_10094-SRPC-SRC to the translocator SEC61C SRCPC and SRC dissociation
   2 H2O + 2 GTP + KLMA 10094 translocate 2 -> H+ + 2 phosphate + 2 GDP + KLMA 10094 translocate 3  (cytoplasm)

15739. Biding of KLMA_10094-SRPC-SRC to the translocator SEC61C alternative SRCPC and SRC dissociation
   2 H2O + 2 GTP + KLMA 10094 translocate 2 -> H+ + 2 phosphate + 2 GDP + KLMA 10094 translocate 3  (cytoplasm)

15740. KLMA_10112 folding into c
   KLMA 10112 peptide -> KLMA 10112 folding  (cytoplasm)

15741. KLMA_10112 Misfolding
   KLMA 10112 folding -> KLMA 10112 misfolding  (cytoplasm)

15742. KLMA_10112 Misfolding
   KLMA 10112 misfolding -> KLMA 10112 subunit  (cytoplasm)

15743. r_KLMA_10112_subunit_degradation
   452 ATP + 452 H2O + KLMA 10112 subunit -> 452 H+ + 452 ADP + 452 phosphate + 25 L-glycine + 26 L-serine + 26 L-glutamate + 17 L-glutamine + 19 L-aspartate + 15 L-alanine + 20 L-asparagine + 11 L-arginine + 12 L-threonine + 2 L-cysteine + L-tryptophan + 11 L-methionine + 29 L-leucine + 21 L-valine + 22 L-isoleucine + 34 L-lysine + 26 L-proline + 2 L-histidine + 19 L-phenylalanine + 11 L-tyrosine  (cytoplasm)

15744. KLMA_10371 signal peptide recognition
   KLMA 10371 peptide -> KLMA 10371 translocate 1  (cytoplasm)

15745. KLMA_10371 signal peptide recognition
   KLMA 10371 translocate 1 -> KLMA 10371 translocate 2  (cytoplasm)

15746. Biding of KLMA_10371-SRPC-SRC to the translocator SEC61C SRCPC and SRC dissociation
   2 H2O + 2 GTP + KLMA 10371 translocate 2 -> H+ + 2 phosphate + 2 GDP + KLMA 10371 translocate 3  (cytoplasm)

15747. Biding of KLMA_10371-SRPC-SRC to the translocator SEC61C alternative SRCPC and SRC dissociation
   2 H2O + 2 GTP + KLMA 10371 translocate 2 -> H+ + 2 phosphate + 2 GDP + KLMA 10371 translocate 3  (cytoplasm)

15748. KLMA_10400 folding into c
   KLMA 10400 peptide -> KLMA 10400 folding  (cytoplasm)

15749. KLMA_10400 Misfolding
   KLMA 10400 folding -> KLMA 10400 misfolding  (cytoplasm)

15750. KLMA_10400 Misfolding
   KLMA 10400 misfolding -> KLMA 10400 subunit  (cytoplasm)

15751. r_KLMA_10400_subunit_degradation
   279 ATP + 279 H2O + KLMA 10400 subunit -> 279 H+ + 279 ADP + 279 phosphate + 6 L-glycine + 14 L-serine + 17 L-glutamate + 8 L-glutamine + 13 L-aspartate + 25 L-alanine + 6 L-asparagine + 6 L-arginine + 13 L-threonine + 2 L-tryptophan + 4 L-methionine + 25 L-leucine + 16 L-valine + 11 L-isoleucine + 21 L-lysine + 18 L-proline + 2 L-histidine + 6 L-phenylalanine + 3 L-tyrosine  (cytoplasm)

15752. KLMA_10441 signal peptide recognition
   KLMA 10441 peptide -> KLMA 10441 translocate 1  (cytoplasm)

15753. KLMA_10441 signal peptide recognition
   KLMA 10441 translocate 1 -> KLMA 10441 translocate 2  (cytoplasm)

15754. Biding of KLMA_10441-SRPC-SRC to the translocator SEC61C SRCPC and SRC dissociation
   2 H2O + 2 GTP + KLMA 10441 translocate 2 -> H+ + 2 phosphate + 2 GDP + KLMA 10441 translocate 3  (cytoplasm)

15755. Biding of KLMA_10441-SRPC-SRC to the translocator SEC61C alternative SRCPC and SRC dissociation
   2 H2O + 2 GTP + KLMA 10441 translocate 2 -> H+ + 2 phosphate + 2 GDP + KLMA 10441 translocate 3  (cytoplasm)

15756. KLMA_10448 signal peptide recognition
   KLMA 10448 peptide -> KLMA 10448 translocate 1  (cytoplasm)

15757. KLMA_10448 signal peptide recognition
   KLMA 10448 translocate 1 -> KLMA 10448 translocate 2  (cytoplasm)

15758. Biding of KLMA_10448-SRPC-SRC to the translocator SEC61C SRCPC and SRC dissociation
   2 H2O + 2 GTP + KLMA 10448 translocate 2 -> H+ + 2 phosphate + 2 GDP + KLMA 10448 translocate 3  (cytoplasm)

15759. Biding of KLMA_10448-SRPC-SRC to the translocator SEC61C alternative SRCPC and SRC dissociation
   2 H2O + 2 GTP + KLMA 10448 translocate 2 -> H+ + 2 phosphate + 2 GDP + KLMA 10448 translocate 3  (cytoplasm)

15760. KLMA_10478 signal peptide recognition
   KLMA 10478 peptide -> KLMA 10478 translocate 1  (cytoplasm)

15761. KLMA_10478 signal peptide recognition
   KLMA 10478 translocate 1 -> KLMA 10478 translocate 2  (cytoplasm)

15762. Biding of KLMA_10478-SRPC-SRC to the translocator SEC61C SRCPC and SRC dissociation
   2 H2O + 2 GTP + KLMA 10478 translocate 2 -> H+ + 2 phosphate + 2 GDP + KLMA 10478 translocate 3  (cytoplasm)

15763. Biding of KLMA_10478-SRPC-SRC to the translocator SEC61C alternative SRCPC and SRC dissociation
   2 H2O + 2 GTP + KLMA 10478 translocate 2 -> H+ + 2 phosphate + 2 GDP + KLMA 10478 translocate 3  (cytoplasm)

15764. KLMA_10480 folding into c
   KLMA 10480 peptide -> KLMA 10480 folding  (cytoplasm)

15765. KLMA_10480 Misfolding
   KLMA 10480 folding -> KLMA 10480 misfolding  (cytoplasm)

15766. KLMA_10480 Misfolding
   KLMA 10480 misfolding -> KLMA 10480 subunit  (cytoplasm)

15767. r_KLMA_10480_subunit_degradation
   1082 ATP + 1082 H2O + KLMA 10480 subunit -> 1082 H+ + 1082 ADP + 1082 phosphate + 15 L-glycine + 95 L-serine + 68 L-glutamate + 28 L-glutamine + 73 L-aspartate + 58 L-alanine + 42 L-asparagine + 39 L-arginine + 33 L-threonine + 10 L-cysteine + 5 L-tryptophan + 13 L-methionine + 90 L-leucine + 54 L-valine + 56 L-isoleucine + 49 L-lysine + 34 L-proline + 15 L-histidine + 34 L-phenylalanine + 23 L-tyrosine  (cytoplasm)

15768. KLMA_10548 signal peptide recognition
   KLMA 10548 peptide -> KLMA 10548 translocate 1  (cytoplasm)

15769. KLMA_10548 signal peptide recognition
   KLMA 10548 translocate 1 -> KLMA 10548 translocate 2  (cytoplasm)

15770. Biding of KLMA_10548-SRPC-SRC to the translocator SEC61C SRCPC and SRC dissociation
   2 H2O + 2 GTP + KLMA 10548 translocate 2 -> H+ + 2 phosphate + 2 GDP + KLMA 10548 translocate 3  (cytoplasm)

15771. Biding of KLMA_10548-SRPC-SRC to the translocator SEC61C alternative SRCPC and SRC dissociation
   2 H2O + 2 GTP + KLMA 10548 translocate 2 -> H+ + 2 phosphate + 2 GDP + KLMA 10548 translocate 3  (cytoplasm)

15772. KLMA_10585 folding into c
   KLMA 10585 peptide -> KLMA 10585 folding  (cytoplasm)

15773. KLMA_10585 Misfolding
   KLMA 10585 folding -> KLMA 10585 misfolding  (cytoplasm)

15774. KLMA_10585 Misfolding
   KLMA 10585 misfolding -> KLMA 10585 subunit  (cytoplasm)

15775. r_KLMA_10585_subunit_degradation
   503 ATP + 503 H2O + KLMA 10585 subunit -> 503 H+ + 503 ADP + 503 phosphate + 50 L-glycine + 41 L-serine + 16 L-glutamate + 27 L-glutamine + 19 L-aspartate + 52 L-alanine + 25 L-asparagine + 15 L-arginine + 17 L-threonine + L-tryptophan + 17 L-methionine + 24 L-leucine + 14 L-valine + 11 L-isoleucine + 8 L-lysine + 25 L-proline + 4 L-histidine + 18 L-phenylalanine + 4 L-tyrosine  (cytoplasm)

15776. KLMA_10588 folding into c
   KLMA 10588 peptide -> KLMA 10588 folding  (cytoplasm)

15777. KLMA_10588 Misfolding
   KLMA 10588 folding -> KLMA 10588 misfolding  (cytoplasm)

15778. KLMA_10588 Misfolding
   KLMA 10588 misfolding -> KLMA 10588 subunit  (cytoplasm)

15779. r_KLMA_10588_subunit_degradation
   357 ATP + 357 H2O + KLMA 10588 subunit -> 357 H+ + 357 ADP + 357 phosphate + 19 L-glycine + 19 L-serine + 20 L-glutamate + 16 L-glutamine + 17 L-aspartate + 20 L-alanine + 7 L-asparagine + 14 L-arginine + 10 L-threonine + 2 L-cysteine + 9 L-methionine + 20 L-leucine + 18 L-valine + 16 L-isoleucine + 23 L-lysine + 24 L-proline + 7 L-histidine + 10 L-phenylalanine + 5 L-tyrosine  (cytoplasm)

15780. KLMA_10618 signal peptide recognition
   KLMA 10618 peptide -> KLMA 10618 translocate 1  (cytoplasm)

15781. KLMA_10618 signal peptide recognition
   KLMA 10618 translocate 1 -> KLMA 10618 translocate 2  (cytoplasm)

15782. Biding of KLMA_10618-SRPC-SRC to the translocator SEC61C SRCPC and SRC dissociation
   2 H2O + 2 GTP + KLMA 10618 translocate 2 -> H+ + 2 phosphate + 2 GDP + KLMA 10618 translocate 3  (cytoplasm)

15783. Biding of KLMA_10618-SRPC-SRC to the translocator SEC61C alternative SRCPC and SRC dissociation
   2 H2O + 2 GTP + KLMA 10618 translocate 2 -> H+ + 2 phosphate + 2 GDP + KLMA 10618 translocate 3  (cytoplasm)

15784. KLMA_10729 folding into c
   KLMA 10729 peptide -> KLMA 10729 folding  (cytoplasm)

15785. KLMA_10729 Misfolding
   KLMA 10729 folding -> KLMA 10729 misfolding  (cytoplasm)

15786. KLMA_10729 Misfolding
   KLMA 10729 misfolding -> KLMA 10729 subunit  (cytoplasm)

15787. r_KLMA_10729_subunit_degradation
   1790 ATP + 1790 H2O + KLMA 10729 subunit -> 1790 H+ + 1790 ADP + 1790 phosphate + 50 L-glycine + 124 L-serine + 90 L-glutamate + 54 L-glutamine + 108 L-aspartate + 72 L-alanine + 81 L-asparagine + 40 L-arginine + 64 L-threonine + 19 L-cysteine + 9 L-tryptophan + 19 L-methionine + 177 L-leucine + 88 L-valine + 114 L-isoleucine + 95 L-lysine + 50 L-proline + 24 L-histidine + 63 L-phenylalanine + 37 L-tyrosine  (cytoplasm)

15788. KLMA_10751 signal peptide recognition
   KLMA 10751 peptide -> KLMA 10751 translocate 1  (cytoplasm)

15789. KLMA_10751 signal peptide recognition
   KLMA 10751 translocate 1 -> KLMA 10751 translocate 2  (cytoplasm)

15790. Biding of KLMA_10751-SRPC-SRC to the translocator SEC61C SRCPC and SRC dissociation
   2 H2O + 2 GTP + KLMA 10751 translocate 2 -> H+ + 2 phosphate + 2 GDP + KLMA 10751 translocate 3  (cytoplasm)

15791. Biding of KLMA_10751-SRPC-SRC to the translocator SEC61C alternative SRCPC and SRC dissociation
   2 H2O + 2 GTP + KLMA 10751 translocate 2 -> H+ + 2 phosphate + 2 GDP + KLMA 10751 translocate 3  (cytoplasm)

15792. KLMA_10779_Post_translation_PSTA_sec_RAC_complex
   KLMA 10779 peptide -> KLMA 10779 translocate 1  (cytoplasm)

15793. KLMA_10779_Post_translation_PSTA_sec_Ssa1_Ydj1_Snl1_complex
   ATP + H2O + KLMA 10779 translocate 1 -> H+ + ADP + phosphate + KLMA 10779 translocate 2  (cytoplasm)

15794. KLMA_10779_Post_translation_PSTA_sec_SEC61SEC63C_complex
   KLMA 10779 translocate 2 -> KLMA 10779 translocate 3  (cytoplasm)

15795. KLMA_10793_Post_translation_PSTA_sec_RAC_complex
   KLMA 10793 peptide -> KLMA 10793 translocate 1  (cytoplasm)

15796. KLMA_10793_Post_translation_PSTA_sec_Ssa1_Ydj1_Snl1_complex
   ATP + H2O + KLMA 10793 translocate 1 -> H+ + ADP + phosphate + KLMA 10793 translocate 2  (cytoplasm)

15797. KLMA_10793_Post_translation_PSTA_sec_SEC61SEC63C_complex
   KLMA 10793 translocate 2 -> KLMA 10793 translocate 3  (cytoplasm)

15798. KLMA_10796 folding into c
   KLMA 10796 peptide -> KLMA 10796 folding  (cytoplasm)

15799. KLMA_10796 Misfolding
   KLMA 10796 folding -> KLMA 10796 misfolding  (cytoplasm)

15800. KLMA_10796 Misfolding
   KLMA 10796 misfolding -> KLMA 10796 subunit  (cytoplasm)

15801. r_KLMA_10796_subunit_degradation
   460 ATP + 460 H2O + KLMA 10796 subunit -> 460 H+ + 460 ADP + 460 phosphate + 17 L-glycine + 28 L-serine + 29 L-glutamate + 15 L-glutamine + 27 L-aspartate + 14 L-alanine + 23 L-asparagine + 22 L-arginine + 17 L-threonine + 12 L-cysteine + 10 L-tryptophan + 6 L-methionine + 36 L-leucine + 13 L-valine + 14 L-isoleucine + 25 L-lysine + 7 L-proline + 5 L-histidine + 15 L-phenylalanine + 20 L-tyrosine  (cytoplasm)

15802. KLMA_10812 folding into c
   KLMA 10812 peptide -> KLMA 10812 folding  (cytoplasm)

15803. KLMA_10812 Misfolding
   KLMA 10812 folding -> KLMA 10812 misfolding  (cytoplasm)

15804. KLMA_10812 Misfolding
   KLMA 10812 misfolding -> KLMA 10812 subunit  (cytoplasm)

15805. r_KLMA_10812_subunit_degradation
   774 ATP + 774 H2O + KLMA 10812 subunit -> 774 H+ + 774 ADP + 774 phosphate + 37 L-glycine + 57 L-serine + 41 L-glutamate + 33 L-glutamine + 29 L-aspartate + 33 L-alanine + 27 L-asparagine + 22 L-arginine + 42 L-threonine + 9 L-cysteine + 8 L-tryptophan + 15 L-methionine + 55 L-leucine + 35 L-valine + 29 L-isoleucine + 33 L-lysine + 26 L-proline + 25 L-histidine + 22 L-phenylalanine + 19 L-tyrosine  (cytoplasm)

15806. KLMA_20068 signal peptide recognition
   KLMA 20068 peptide -> KLMA 20068 translocate 1  (cytoplasm)

15807. KLMA_20068 signal peptide recognition
   KLMA 20068 translocate 1 -> KLMA 20068 translocate 2  (cytoplasm)

15808. Biding of KLMA_20068-SRPC-SRC to the translocator SEC61C SRCPC and SRC dissociation
   2 H2O + 2 GTP + KLMA 20068 translocate 2 -> H+ + 2 phosphate + 2 GDP + KLMA 20068 translocate 3  (cytoplasm)

15809. Biding of KLMA_20068-SRPC-SRC to the translocator SEC61C alternative SRCPC and SRC dissociation
   2 H2O + 2 GTP + KLMA 20068 translocate 2 -> H+ + 2 phosphate + 2 GDP + KLMA 20068 translocate 3  (cytoplasm)

15810. KLMA_20078 folding into c
   KLMA 20078 peptide -> KLMA 20078 folding  (cytoplasm)

15811. KLMA_20078 Misfolding
   KLMA 20078 folding -> KLMA 20078 misfolding  (cytoplasm)

15812. KLMA_20078 Misfolding
   KLMA 20078 misfolding -> KLMA 20078 subunit  (cytoplasm)

15813. r_KLMA_20078_subunit_degradation
   936 ATP + 936 H2O + KLMA 20078 subunit -> 936 H+ + 936 ADP + 936 phosphate + 21 L-glycine + 79 L-serine + 44 L-glutamate + 46 L-glutamine + 44 L-aspartate + 39 L-alanine + 44 L-asparagine + 44 L-arginine + 46 L-threonine + 5 L-cysteine + 4 L-tryptophan + 24 L-methionine + 81 L-leucine + 40 L-valine + 36 L-isoleucine + 54 L-lysine + 23 L-proline + 12 L-histidine + 24 L-phenylalanine + 11 L-tyrosine  (cytoplasm)

15814. KLMA_20081 folding into c
   KLMA 20081 peptide -> KLMA 20081 folding  (cytoplasm)

15815. KLMA_20081 Misfolding
   KLMA 20081 folding -> KLMA 20081 misfolding  (cytoplasm)

15816. KLMA_20081 Misfolding
   KLMA 20081 misfolding -> KLMA 20081 subunit  (cytoplasm)

15817. r_KLMA_20081_subunit_degradation
   1279 ATP + 1279 H2O + KLMA 20081 subunit -> 1279 H+ + 1279 ADP + 1279 phosphate + 33 L-glycine + 90 L-serine + 71 L-glutamate + 40 L-glutamine + 63 L-aspartate + 58 L-alanine + 62 L-asparagine + 34 L-arginine + 69 L-threonine + 6 L-cysteine + 9 L-tryptophan + 24 L-methionine + 120 L-leucine + 51 L-valine + 59 L-isoleucine + 74 L-lysine + 19 L-proline + 23 L-histidine + 55 L-phenylalanine + 25 L-tyrosine  (cytoplasm)

15818. KLMA_20264 folding into c
   KLMA 20264 peptide -> KLMA 20264 folding  (cytoplasm)

15819. KLMA_20264 Misfolding
   KLMA 20264 folding -> KLMA 20264 misfolding  (cytoplasm)

15820. KLMA_20264 Misfolding
   KLMA 20264 misfolding -> KLMA 20264 subunit  (cytoplasm)

15821. r_KLMA_20264_subunit_degradation
   2150 ATP + 2150 H2O + KLMA 20264 subunit -> 2150 H+ + 2150 ADP + 2150 phosphate + 62 L-glycine + 105 L-serine + 123 L-glutamate + 71 L-glutamine + 98 L-aspartate + 127 L-alanine + 114 L-asparagine + 52 L-arginine + 83 L-threonine + 12 L-cysteine + 13 L-tryptophan + 16 L-methionine + 196 L-leucine + 120 L-valine + 122 L-isoleucine + 115 L-lysine + 55 L-proline + 28 L-histidine + 73 L-phenylalanine + 70 L-tyrosine  (cytoplasm)

15822. KLMA_20353 signal peptide recognition
   KLMA 20353 peptide -> KLMA 20353 translocate 1  (cytoplasm)

15823. KLMA_20353 signal peptide recognition
   KLMA 20353 translocate 1 -> KLMA 20353 translocate 2  (cytoplasm)

15824. Biding of KLMA_20353-SRPC-SRC to the translocator SEC61C SRCPC and SRC dissociation
   2 H2O + 2 GTP + KLMA 20353 translocate 2 -> H+ + 2 phosphate + 2 GDP + KLMA 20353 translocate 3  (cytoplasm)

15825. Biding of KLMA_20353-SRPC-SRC to the translocator SEC61C alternative SRCPC and SRC dissociation
   2 H2O + 2 GTP + KLMA 20353 translocate 2 -> H+ + 2 phosphate + 2 GDP + KLMA 20353 translocate 3  (cytoplasm)

15826. KLMA_20382 signal peptide recognition
   KLMA 20382 peptide -> KLMA 20382 translocate 1  (cytoplasm)

15827. KLMA_20382 signal peptide recognition
   KLMA 20382 translocate 1 -> KLMA 20382 translocate 2  (cytoplasm)

15828. Biding of KLMA_20382-SRPC-SRC to the translocator SEC61C SRCPC and SRC dissociation
   2 H2O + 2 GTP + KLMA 20382 translocate 2 -> H+ + 2 phosphate + 2 GDP + KLMA 20382 translocate 3  (cytoplasm)

15829. Biding of KLMA_20382-SRPC-SRC to the translocator SEC61C alternative SRCPC and SRC dissociation
   2 H2O + 2 GTP + KLMA 20382 translocate 2 -> H+ + 2 phosphate + 2 GDP + KLMA 20382 translocate 3  (cytoplasm)

15830. KLMA_20391 folding into c
   KLMA 20391 peptide -> KLMA 20391 folding  (cytoplasm)

15831. KLMA_20391 Misfolding
   KLMA 20391 folding -> KLMA 20391 misfolding  (cytoplasm)

15832. KLMA_20391 Misfolding
   KLMA 20391 misfolding -> KLMA 20391 subunit  (cytoplasm)

15833. r_KLMA_20391_subunit_degradation
   183 ATP + 183 H2O + KLMA 20391 subunit -> 183 H+ + 183 ADP + 183 phosphate + 6 L-glycine + 10 L-serine + 6 L-glutamate + 5 L-glutamine + 6 L-aspartate + 9 L-alanine + 6 L-asparagine + 4 L-arginine + 12 L-threonine + 2 L-cysteine + L-tryptophan + 5 L-methionine + 13 L-leucine + 10 L-valine + 3 L-isoleucine + 29 L-lysine + 4 L-proline + 6 L-histidine + 3 L-phenylalanine + 2 L-tyrosine  (cytoplasm)

15834. KLMA_20450 folding into c
   KLMA 20450 peptide -> KLMA 20450 folding  (cytoplasm)

15835. KLMA_20450 Misfolding
   KLMA 20450 folding -> KLMA 20450 misfolding  (cytoplasm)

15836. KLMA_20450 Misfolding
   KLMA 20450 misfolding -> KLMA 20450 subunit  (cytoplasm)

15837. r_KLMA_20450_subunit_degradation
   756 ATP + 756 H2O + KLMA 20450 subunit -> 756 H+ + 756 ADP + 756 phosphate + 20 L-glycine + 59 L-serine + 42 L-glutamate + 31 L-glutamine + 38 L-aspartate + 35 L-alanine + 45 L-asparagine + 27 L-arginine + 36 L-threonine + 3 L-cysteine + 3 L-tryptophan + 10 L-methionine + 63 L-leucine + 25 L-valine + 38 L-isoleucine + 35 L-lysine + 31 L-proline + 8 L-histidine + 23 L-phenylalanine + 11 L-tyrosine  (cytoplasm)